bin_50_metaspades (gzampieri/coco_paper): Fructose and mannose metabolism
Organism: an organism or community that the file does not name
3 reactions and 6 genes.
The model file names no subsystems; reactions are grouped by the subsystem or pathway that their identifiers have in BiGG, VMH, KEGG or MetaCyc, so a group may be only a fragment of its pathway.

1. D Fructose 1 phosphate D glyceraldehyde 3 phosphate lyase (FBA2), EC 4.1.2.13
   D-Fructose 1-phosphate ⇌ Dihydroxyacetone phosphate + D-Glyceraldehyde  (cytosol)
   Genes: bin_50_metaspades__37_15

2. Mannose 1 phosphate guanylyltransferase (MAN1PT), EC 2.7.7.13
   GTP + H+ + D-Mannose 1-phosphate → GDP-D-mannose + Diphosphate  (cytosol)
   Genes: bin_50_metaspades__3_38 or bin_50_metaspades__49_9 or bin_50_metaspades__95_10

3. D sorbitol dehydrogenase  D fructose producing (SBTD_D2), EC 1.1.1.15
   Nicotinamide adenine dinucleotide + D-Sorbitol → D-Fructose + H+ + Nicotinamide adenine dinucleotide - reduced  (cytosol)
   Genes: bin_50_metaspades__17_22 or bin_50_metaspades__57_6

Genes: bin_50_metaspades__37_15, bin_50_metaspades__3_38, bin_50_metaspades__49_9, bin_50_metaspades__95_10, bin_50_metaspades__17_22, bin_50_metaspades__57_6